One subsystem of Path2Models BMID000000140670, a genome-scale metabolic model of Salmonella gallinarum (strain 287/91 / NCTC 13346): 1 reaction and 3 genes.
The model assigns no subsystems; reactions are grouped by the KEGG pathway of their KEGG reaction, so a group may be only a fragment of its pathway. Arrows are two-way because the pipeline did not curate directions.

1. (1S,2R)-1-C-(indol-3-yl)glycerol 3-phosphate D-glyceraldehyde-3-phosphate-lyase, EC 4.1.2.8, 4.2.1.20
   indole + D-glyceraldehyde 3-phosphate <=> (1S,2R)-1-C-(indol-3-yl)glycerol 3-phosphate(2-)  (intracellular)
   Genes: SG1388 or MetaCyc_GH9O_1515_MONOMER or MetaCyc_GH9O_1516_MONOMER

Genes: SG1388, MetaCyc_GH9O_1515_MONOMER, MetaCyc_GH9O_1516_MONOMER

Subsystem: Benzoxazinoid biosynthesis